Pathway: Metabolic pathways - Mycobacterium saskatchewanense (part 5 of 9)
KEGG pathway msak01100
Organism: Mycobacterium saskatchewanense (Prokaryotes > Bacteria > Actinomycetota > Mycobacterium)
Projected from a reference pathway through KEGG orthologs, so not all of it need apply to this organism.

Heme biosynthesis, plants and bacteria, glutamate => heme (module M00121, partly present)
10) Protoporphyrin <=> Heme. Protoporphyrin + Fe2+ <=> Heme + 2 H+ (R00310, EC 4.98.1.1). Catalysed by protoporphyrin/coproporphyrin ferrochelatase: hemH.

Riboflavin biosynthesis, plants and bacteria, GTP => riboflavin/FMN/FAD (module M00125, partly present)
1) GTP <=> 2,5-Diamino-6-(5-phospho-D-ribosylamino)pyrimidin-4(3H)-one. GTP + 4 H2O <=> Formate + 2,5-Diamino-6-(5-phospho-D-ribosylamino)pyrimidin-4(3H)-one + 2 Orthophosphate (R00425, EC 3.5.4.25). Catalysed by 3,4-dihydroxy 2-butanone 4-phosphate synthase / GTP cyclohydrolase II: ribBA (MSAS_01850), ribA (MSAS_34670).
2) 2,5-Diamino-6-(5-phospho-D-ribosylamino)pyrimidin-4(3H)-one <=> 5-Amino-6-(5'-phosphoribosylamino)uracil. 2,5-Diamino-6-(5-phospho-D-ribosylamino)pyrimidin-4(3H)-one + H2O <=> 5-Amino-6-(5'-phosphoribosylamino)uracil + Ammonia (R03459, EC 3.5.4.26). Catalysed by diaminohydroxyphosphoribosylaminopyrimidine deaminase / 5-amino-6-(5-phosphoribosylamino)uracil reductase: ribG (MSAS_01800).
3) 5-Amino-6-(5'-phosphoribosylamino)uracil <=> 5-Amino-6-(5'-phospho-D-ribitylamino)uracil. 5-Amino-6-(5'-phospho-D-ribitylamino)uracil + NADP+ <=> 5-Amino-6-(5'-phosphoribosylamino)uracil + NADPH + H+ (R03458, EC 1.1.1.193). Catalysed by diaminohydroxyphosphoribosylaminopyrimidine deaminase / 5-amino-6-(5-phosphoribosylamino)uracil reductase: ribG.
4) 5-Amino-6-(5'-phospho-D-ribitylamino)uracil <=> 5-Amino-6-(1-D-ribitylamino)uracil. Reaction R07280. No gene is listed for this step.
5) New starting compound: D-Ribulose 5-phosphate <=> L-3,4-Dihydroxybutan-2-one 4-phosphate. D-Ribulose 5-phosphate <=> L-3,4-Dihydroxybutan-2-one 4-phosphate + Formate (R07281, EC 4.1.99.12). Catalysed by 3,4-dihydroxy 2-butanone 4-phosphate synthase / GTP cyclohydrolase II: ribBA, ribA.
6) 5-Amino-6-(1-D-ribitylamino)uracil + L-3,4-Dihydroxybutan-2-one 4-phosphate <=> 6,7-Dimethyl-8-(D-ribityl)lumazine. 5-Amino-6-(1-D-ribitylamino)uracil + L-3,4-Dihydroxybutan-2-one 4-phosphate <=> 6,7-Dimethyl-8-(D-ribityl)lumazine + 2 H2O + Orthophosphate (R04457, EC 2.5.1.78). Catalysed by 6,7-dimethyl-8-ribityllumazine synthase: ribH (MSAS_01860).
7) 6,7-Dimethyl-8-(D-ribityl)lumazine <=> Riboflavin. 2 6,7-Dimethyl-8-(D-ribityl)lumazine <=> Riboflavin + 5-Amino-6-(1-D-ribitylamino)uracil (R00066, EC 2.5.1.9). Catalysed by riboflavin synthase: ribE (MSAS_01830).
8) Riboflavin <=> FMN. ATP + Riboflavin <=> ADP + FMN (R00549, EC 2.7.1.26). Catalysed by riboflavin kinase / FMN adenylyltransferase: ribF (MSAS_55110).
9) FMN <=> FAD. ATP + FMN <=> Diphosphate + FAD (R00161, EC 2.7.7.2). Catalysed by riboflavin kinase / FMN adenylyltransferase: ribF.

Menaquinone biosynthesis, chorismate (+ polyprenyl-PP) => menaquinol (module M00116, partly present)
1) Chorismate <=> Isochorismate (R01717, EC 5.4.4.2). Catalysed by isochorismate synthase: entC (MSAS_48960).
2) Isochorismate <=> 2-Succinyl-5-enolpyruvyl-6-hydroxy-3-cyclohexene-1-carboxylate. Isochorismate + 2-Oxoglutarate <=> 2-Succinyl-5-enolpyruvyl-6-hydroxy-3-cyclohexene-1-carboxylate + CO2 (R08165, EC 2.2.1.9). Catalysed by 2-succinyl-5-enolpyruvyl-6-hydroxy-3-cyclohexene-1-carboxylate synthase: menD (MSAS_42840).
3) 2-Succinyl-5-enolpyruvyl-6-hydroxy-3-cyclohexene-1-carboxylate <=> (1R,6R)-6-Hydroxy-2-succinylcyclohexa-2,4-diene-1-carboxylate. Reaction R08166. No gene is listed for this step.
4) (1R,6R)-6-Hydroxy-2-succinylcyclohexa-2,4-diene-1-carboxylate <=> 2-Succinylbenzoate. 2-Succinylbenzoate + H2O <=> (1R,6R)-6-Hydroxy-2-succinylcyclohexa-2,4-diene-1-carboxylate (R04031, EC 4.2.1.113). Catalysed by o-succinylbenzoate synthase: menC (MSAS_42820).
5) 2-Succinylbenzoate <=> 2-Succinylbenzoyl-CoA. ATP + 2-Succinylbenzoate + CoA <=> AMP + Diphosphate + 2-Succinylbenzoyl-CoA (R04030, EC 6.2.1.26). Catalysed by o-succinylbenzoate---CoA ligase: menE (MSAS_42700).
6) 2-Succinylbenzoyl-CoA <=> 1,4-Dihydroxy-2-naphthoyl-CoA. 2-Succinylbenzoyl-CoA <=> 1,4-Dihydroxy-2-naphthoyl-CoA + H2O (R07263, EC 4.1.3.36). Catalysed by naphthoate synthase: menB (MSAS_42760).
7) 1,4-Dihydroxy-2-naphthoyl-CoA <=> 1,4-Dihydroxy-2-naphthoate. 1,4-Dihydroxy-2-naphthoyl-CoA + H2O <=> 1,4-Dihydroxy-2-naphthoate + CoA (R07262, EC 3.1.2.28). Catalysed by 1,4-dihydroxy-2-naphthoyl-CoA hydrolase: MSAS_07170.
8) 1,4-Dihydroxy-2-naphthoate + all-trans-Polyprenyl diphosphate <=> Demethylmenaquinol. all-trans-Polyprenyl diphosphate + 1,4-Dihydroxy-2-naphthoate <=> Demethylmenaquinol + Diphosphate + CO2 (R10757, EC 2.5.1.74). Catalysed by 1,4-dihydroxy-2-naphthoate polyprenyltransferase: menA (MSAS_42620).
9) Demethylmenaquinol <=> Menaquinol. Demethylmenaquinol + S-Adenosyl-L-methionine <=> Menaquinol + S-Adenosyl-L-homocysteine (R09736, EC 2.1.1.163). Catalysed by demethylmenaquinone methyltransferase / 2-methoxy-6-polyprenyl-1,4-benzoquinol methylase: menG (MSAS_42880).

Shikimate pathway, phosphoenolpyruvate + erythrose-4P => chorismate (module M00022, partly present)
1) Phosphoenolpyruvate + D-Erythrose 4-phosphate <=> 2-Dehydro-3-deoxy-D-arabino-heptonate 7-phosphate. Phosphoenolpyruvate + D-Erythrose 4-phosphate + H2O <=> 2-Dehydro-3-deoxy-D-arabino-heptonate 7-phosphate + Orthophosphate (R01826, EC 2.5.1.54). Catalysed by 3-deoxy-7-phosphoheptulonate synthase: aroG (MSAS_11240).
2) 2-Dehydro-3-deoxy-D-arabino-heptonate 7-phosphate <=> 3-Dehydroquinate. 2-Dehydro-3-deoxy-D-arabino-heptonate 7-phosphate <=> 3-Dehydroquinate + Orthophosphate (R03083, EC 4.2.3.4). Catalysed by 3-dehydroquinate synthase: aroB (MSAS_01250).
3) 3-Dehydroquinate <=> 3-Dehydroshikimate. 3-Dehydroquinate <=> 3-Dehydroshikimate + H2O (R03084, EC 4.2.1.10). Catalysed by 3-dehydroquinate dehydratase II: aroQ (MSAS_01260).
4) 3-Dehydroshikimate <=> Shikimate. Reaction R02413. No gene is listed for this step.
5) Shikimate <=> Shikimate 3-phosphate. ATP + Shikimate <=> ADP + Shikimate 3-phosphate (R02412, EC 2.7.1.71). Catalysed by shikimate kinase: aroK_1 (MSAS_01240).
6) Shikimate 3-phosphate <=> 5-O-(1-Carboxyvinyl)-3-phosphoshikimate. Phosphoenolpyruvate + Shikimate 3-phosphate <=> Orthophosphate + 5-O-(1-Carboxyvinyl)-3-phosphoshikimate (R03460, EC 2.5.1.19). Catalysed by 3-phosphoshikimate 1-carboxyvinyltransferase: aroA (MSAS_48820).
7) 5-O-(1-Carboxyvinyl)-3-phosphoshikimate <=> Chorismate. 5-O-(1-Carboxyvinyl)-3-phosphoshikimate <=> Chorismate + Orthophosphate (R01714, EC 4.2.3.5). Catalysed by chorismate synthase: aroC (MSAS_01230).

De novo pyrimidine biosynthesis, glutamine (+ PRPP) => UMP (module M00051, partly present)
1) L-Glutamine <=> Carbamoyl phosphate. Reaction R00575 (carB, carA), as in step 2 of module M00978.
2) Carbamoyl phosphate <=> N-Carbamoyl-L-aspartate. Carbamoyl phosphate + L-Aspartate <=> Orthophosphate + N-Carbamoyl-L-aspartate (R01397, EC 2.1.3.2). Catalysed by aspartate carbamoyltransferase catalytic subunit: pyrB (MSAS_01570).
3) N-Carbamoyl-L-aspartate <=> (S)-Dihydroorotate. (S)-Dihydroorotate + H2O <=> N-Carbamoyl-L-aspartate (R01993, EC 3.5.2.3). Catalysed by dihydroorotase: pyrC (MSAS_01580).
4) (S)-Dihydroorotate <=> Orotate. (S)-Dihydroorotate + Quinone <=> Orotate + Hydroquinone (R01868, EC 1.3.5.2). Catalysed by dihydroorotate dehydrogenase: pyrD (MSAS_10740).
5) Orotate + 5-Phospho-alpha-D-ribose 1-diphosphate <=> Orotidine 5'-phosphate. Orotidine 5'-phosphate + Diphosphate <=> Orotate + 5-Phospho-alpha-D-ribose 1-diphosphate (R01870, EC 2.4.2.10). Catalysed by orotate phosphoribosyltransferase: pyrE (MSAS_40650).
6) Orotidine 5'-phosphate <=> UMP. Orotidine 5'-phosphate <=> UMP + CO2 (R00965, EC 4.1.1.23). Catalysed by orotidine-5'-phosphate decarboxylase: pyrF (MSAS_01620).

F420 biosynthesis, archaea (module M00378, partly present)
1) 5-Amino-6-(1-D-ribitylamino)uracil <=> 5-Amino-5-(4-hydroxybenzyl)-6-(D-ribitylimino)-5,6-dihydrouracil. 5-Amino-6-(1-D-ribitylamino)uracil + L-Tyrosine + S-Adenosyl-L-methionine <=> 5-Amino-5-(4-hydroxybenzyl)-6-(D-ribitylimino)-5,6-dihydrouracil + Iminoglycine + L-Methionine + 5'-Deoxyadenosine (R12161, EC 2.5.1.147). Catalysed by FO synthase: fbiC (MSAS_21160).
2) 5-Amino-5-(4-hydroxybenzyl)-6-(D-ribitylimino)-5,6-dihydrouracil <=> 7,8-Didemethyl-8-hydroxy-5-deazariboflavin. 5-Amino-5-(4-hydroxybenzyl)-6-(D-ribitylimino)-5,6-dihydrouracil + S-Adenosyl-L-methionine <=> 7,8-Didemethyl-8-hydroxy-5-deazariboflavin + Ammonia + L-Methionine + 5'-Deoxyadenosine (R12162, EC 4.3.1.32). Catalysed by FO synthase: fbiC.
3) New starting compound: (2S)-2-Phospholactate <=> (2S)-Lactyl-2-diphospho-5'-guanosine. (2S)-2-Phospholactate + GTP <=> (2S)-Lactyl-2-diphospho-5'-guanosine + Diphosphate (R09397, EC 2.7.7.68). Catalysed by 2-phospho-L-lactate/phosphoenolpyruvate guanylyltransferase: cofC (MSAS_53370).
4) (2S)-Lactyl-2-diphospho-5'-guanosine + 7,8-Didemethyl-8-hydroxy-5-deazariboflavin <=> Coenzyme F420-0. 7,8-Didemethyl-8-hydroxy-5-deazariboflavin + (2S)-Lactyl-2-diphospho-5'-guanosine <=> Coenzyme F420-0 + GMP (R09398, EC 2.7.8.28). Catalysed by LPPG:FO 2-phospho-L-lactate transferase: cofD (MSAS_48340).
5) Coenzyme F420-0 <=> Coenzyme F420-1. Coenzyme F420-0 + GTP + L-Glutamate <=> Coenzyme F420-1 + GDP + Orthophosphate (R09399, EC 6.3.2.31). Catalysed by dehydro coenzyme F420 reductase / coenzyme F420-0:L-glutamate ligase / coenzyme F420-1:gamma-L-glutamate ligase: fbiB (MSAS_48330).
6) Coenzyme F420-1 <=> Coenzyme F420. Coenzyme F420-1 + GTP + L-Glutamate <=> Coenzyme F420 + GDP + Orthophosphate (R09400, EC 6.3.2.34). Catalysed by dehydro coenzyme F420 reductase / coenzyme F420-0:L-glutamate ligase / coenzyme F420-1:gamma-L-glutamate ligase: fbiB.

Phenylacetate degradation, phenylaxetate => acetyl-CoA/succinyl-CoA (module M00878, partly present)
1) Phenylacetic acid <=> Phenylacetyl-CoA. ATP + Phenylacetic acid + CoA <=> AMP + Diphosphate + Phenylacetyl-CoA (R02539, EC 6.2.1.30). Catalysed by phenylacetate-CoA ligase: MSAS_45110.
2) Phenylacetyl-CoA <=> 2-(1,2-Epoxy-1,2-dihydrophenyl)acetyl-CoA. Reaction R09838. No gene is listed for this step.
3) 2-(1,2-Epoxy-1,2-dihydrophenyl)acetyl-CoA <=> 2-Oxepin-2(3H)-ylideneacetyl-CoA (R09837, EC 5.3.3.18). Catalysed by 2-(1,2-epoxy-1,2-dihydrophenyl)acetyl-CoA isomerase: MSAS_15670, MSAS_15800, MSAS_18950.
4) 2-Oxepin-2(3H)-ylideneacetyl-CoA <=> 3-Oxo-5,6-dehydrosuberyl-CoA semialdehyde. Reaction R09836. No gene is listed for this step.
5) 3-Oxo-5,6-dehydrosuberyl-CoA semialdehyde <=> 3-Oxo-5,6-dehydrosuberyl-CoA. Reaction R09820. No gene is listed for this step.
6) 3-Oxo-5,6-dehydrosuberyl-CoA <=> 5-Carboxy-2-pentenoyl-CoA. 3-Oxo-5,6-dehydrosuberyl-CoA + CoA <=> 5-Carboxy-2-pentenoyl-CoA + Acetyl-CoA (R09839, EC 2.3.1.223). Catalysed by 2-(1,2-epoxy-1,2-dihydrophenyl)acetyl-CoA isomerase: MSAS_15670, MSAS_15800, MSAS_18950.
7) 5-Carboxy-2-pentenoyl-CoA <=> (3S)-3-Hydroxyadipyl-CoA. 5-Carboxy-2-pentenoyl-CoA + H2O <=> (3S)-3-Hydroxyadipyl-CoA (R06942, EC 4.2.1.17). Catalysed by enoyl-CoA hydratase: echA12, echA14_1, echA8, echA14_2, echA17; 3-hydroxyacyl-CoA dehydrogenase / enoyl-CoA hydratase / 3-hydroxybutyryl-CoA epimerase: fadB.
8) (3S)-3-Hydroxyadipyl-CoA <=> 3-Oxoadipyl-CoA. (3S)-3-Hydroxyadipyl-CoA + NAD+ <=> 3-Oxoadipyl-CoA + NADH + H+ (R06941, EC 1.1.1.157, 1.1.1.35). Catalysed by 3-hydroxybutyryl-CoA dehydrogenase: MSAS_14190, fadB2 (MSAS_41920), MSAS_48850; 3-hydroxyacyl-CoA dehydrogenase / enoyl-CoA hydratase / 3-hydroxybutyryl-CoA epimerase: fadB.
9) 3-Oxoadipyl-CoA <=> Succinyl-CoA. Succinyl-CoA + Acetyl-CoA <=> CoA + 3-Oxoadipyl-CoA (R00829, EC 2.3.1.16). Catalysed by acetyl-CoA acyltransferase: MSAS_13520, MSAS_21510, MSAS_26220, fadA_2, MSAS_48790, ltp1_1.

Thiamine biosynthesis, prokaryotes, AIR (+ DXP/glycine) => TMP/TPP (module M00895, partly present)
1) Sulfur-carrier protein <=> Adenylyl-[sulfur-carrier protein]. Reaction R07459. No gene is listed for this step.
2) Adenylyl-[sulfur-carrier protein] <=> Thiocarboxy-[sulfur-carrier protein]. Reaction R07461. No gene is listed for this step.
3) New starting compound: Glycine <=> Iminoglycine. Glycine + Oxygen <=> Iminoglycine + Hydrogen peroxide (R07463, EC 1.4.3.19). Catalysed by glycine oxidase: thiO (MSAS_40130).
4) 1-Deoxy-D-xylulose 5-phosphate + Iminoglycine + Thiocarboxy-[sulfur-carrier protein] <=> 2-[(2R,5Z)-2-Carboxy-4-methylthiazol-5(2H)-ylidene]ethyl phosphate. 1-Deoxy-D-xylulose 5-phosphate + Iminoglycine + Thiocarboxy-[sulfur-carrier protein] <=> 2-[(2R,5Z)-2-Carboxy-4-methylthiazol-5(2H)-ylidene]ethyl phosphate + Sulfur-carrier protein + 2 H2O (R10247, EC 2.8.1.10). Catalysed by thiazole synthase: thiG (MSAS_40110).
5) 2-[(2R,5Z)-2-Carboxy-4-methylthiazol-5(2H)-ylidene]ethyl phosphate <=> 2-(2-Carboxy-4-methylthiazol-5-yl)ethyl phosphate. Reaction R09977. No gene is listed for this step.
6) New starting compound: Aminoimidazole ribotide <=> 4-Amino-2-methyl-5-(phosphooxymethyl)pyrimidine. Aminoimidazole ribotide + S-Adenosyl-L-methionine <=> 4-Amino-2-methyl-5-(phosphooxymethyl)pyrimidine + 5'-Deoxyadenosine + L-Methionine + Formate + CO (R03472, EC 4.1.99.17). Catalysed by phosphomethylpyrimidine synthase: thiC (MSAS_41360).
7) 4-Amino-2-methyl-5-(phosphooxymethyl)pyrimidine <=> 4-Amino-5-hydroxymethyl-2-methylpyrimidine diphosphate. ATP + 4-Amino-2-methyl-5-(phosphooxymethyl)pyrimidine <=> ADP + 4-Amino-5-hydroxymethyl-2-methylpyrimidine diphosphate (R04509, EC 2.7.4.7). Catalysed by hydroxymethylpyrimidine/phosphomethylpyrimidine kinase: thiD (MSAS_41350).
8) 4-Amino-5-hydroxymethyl-2-methylpyrimidine diphosphate + 2-(2-Carboxy-4-methylthiazol-5-yl)ethyl phosphate <=> Thiamin monophosphate. 4-Amino-5-hydroxymethyl-2-methylpyrimidine diphosphate + 2-(2-Carboxy-4-methylthiazol-5-yl)ethyl phosphate <=> Thiamin monophosphate + Diphosphate + CO2 (R10712, EC 2.5.1.3). Catalysed by thiamine-phosphate pyrophosphorylase: thiE (MSAS_40140).
9) Thiamin monophosphate <=> Thiamin diphosphate. ATP + Thiamin monophosphate <=> ADP + Thiamin diphosphate (R00617, EC 2.7.4.16). Catalysed by thiamine-monophosphate kinase: thiL (MSAS_53410).

Tryptophan biosynthesis, chorismate => tryptophan (module M00023, partly present)
1) Chorismate <=> Anthranilate. Chorismate + Ammonia <=> Anthranilate + Pyruvate + H2O (R00985, EC 4.1.3.27). Catalysed by anthranilate synthase component I: trpE (MSAS_03860). Alternatively: Chorismate + L-Glutamine <=> Anthranilate + Pyruvate + L-Glutamate (R00986, EC 4.1.3.27). Catalysed by anthranilate synthase component I: trpE.
2) Anthranilate <=> N-(5-Phospho-D-ribosyl)anthranilate. Reaction R01073. No gene is listed for this step.
3) N-(5-Phospho-D-ribosyl)anthranilate <=> 1-(2-Carboxyphenylamino)-1-deoxy-D-ribulose 5-phosphate (R03509, EC 5.3.1.24). Catalysed by phosphoribosyl isomerase A: priA_2.
4) 1-(2-Carboxyphenylamino)-1-deoxy-D-ribulose 5-phosphate <=> Indoleglycerol phosphate. 1-(2-Carboxyphenylamino)-1-deoxy-D-ribulose 5-phosphate <=> Indoleglycerol phosphate + CO2 + H2O (R03508, EC 4.1.1.48). Catalysed by indole-3-glycerol phosphate synthase: trpC (MSAS_03880).
5) Indoleglycerol phosphate <=> L-Tryptophan. L-Serine + Indoleglycerol phosphate <=> L-Tryptophan + D-Glyceraldehyde 3-phosphate + H2O (R02722, EC 4.2.1.20). Catalysed by tryptophan synthase alpha chain: trpA (MSAS_03900); tryptophan synthase beta chain: trpB (MSAS_03890).

Leucine degradation, leucine => acetoacetate + acetyl-CoA (module M00036, partly present)
1) L-Leucine <=> 4-Methyl-2-oxopentanoate. L-Leucine + 2-Oxoglutarate <=> 4-Methyl-2-oxopentanoate + L-Glutamate (R01090, EC 2.6.1.42). Catalysed by branched-chain amino acid aminotransferase: ilvE.
2) 4-Methyl-2-oxopentanoate + Enzyme N6-(lipoyl)lysine => [Dihydrolipoyllysine-residue (2-methylpropanoyl)transferase] S-(3-methylbutanoyl)dihydrolipoyllysine. Reaction R07601 then R07602. No gene is listed for this step.
3) [Dihydrolipoyllysine-residue (2-methylpropanoyl)transferase] S-(3-methylbutanoyl)dihydrolipoyllysine <=> 3-Methylbutanoyl-CoA + Enzyme N6-(dihydrolipoyl)lysine. Reaction R04097. No gene is listed for this step.
4) Enzyme N6-(dihydrolipoyl)lysine <=> Enzyme N6-(lipoyl)lysine. Reaction R07618 (lpdC), as in step 6 of module M00009.
5) From the product of step 3: 3-Methylbutanoyl-CoA <=> 3-Methylcrotonyl-CoA. 3-Methylbutanoyl-CoA + FAD <=> 3-Methylcrotonyl-CoA + FADH2 (R04095, EC 1.3.8.7). Catalysed by acyl-CoA dehydrogenase: MSAS_14240, fadE13, MSAS_24840, MSAS_26230, acd_1, MSAS_31930, MSAS_33910, MSAS_35210, fadE1, fadE2, fadE4, MSAS_43300, MSAS_45000, MSAS_48720, MSAS_50740, fadE23, acd_2.
6) 3-Methylcrotonyl-CoA <=> 3-Methylglutaconyl-CoA. ATP + 3-Methylcrotonyl-CoA + HCO3- <=> ADP + Orthophosphate + 3-Methylglutaconyl-CoA (R04138, EC 6.4.1.4). Catalysed by 3-methylcrotonyl-CoA carboxylase alpha subunit: accA1 (MSAS_17840); 3-methylcrotonyl-CoA carboxylase beta subunit: accD1 (MSAS_17850).
7) 3-Methylglutaconyl-CoA <=> (S)-3-Hydroxy-3-methylglutaryl-CoA. Reaction R02085. No gene is listed for this step.
8) (S)-3-Hydroxy-3-methylglutaryl-CoA <=> Acetoacetate. (S)-3-Hydroxy-3-methylglutaryl-CoA <=> Acetyl-CoA + Acetoacetate (R01360, EC 4.1.3.4). Catalysed by hydroxymethylglutaryl-CoA lyase: MSAS_17470, MSAS_50760.

Trehalose biosynthesis, D-glucose-1P => trehalose (module M00565, partly present)
1) D-Glucose 1-phosphate <=> ADP-glucose. Reaction R00948 (glgC), as in step 3 of module M00854.
2) ADP-glucose <=> Amylose. Reaction R02421. No gene is listed for this step.
3) Amylose <=> Starch. Reaction R02110 (glgB, MSAS_53000), as in step 5 of module M00854.
4) Starch <=> Maltodextrin. Starch + n H2O <=> (n+1) Maltodextrin (R11261, EC 3.2.1.68). Catalysed by isoamylase: glgX_1 (MSAS_03550), glgX_2 (MSAS_50070).
5) Maltodextrin <=> 1-alpha-D-[(1->4)-alpha-D-Glucosyl](n-1)-alpha-D-glucopyranoside (R01824, EC 5.4.99.15). Catalysed by (1->4)-alpha-D-glucan 1-alpha-D-glucosylmutase: treY (MSAS_03540).
6) 1-alpha-D-[(1->4)-alpha-D-Glucosyl](n-1)-alpha-D-glucopyranoside <=> alpha,alpha-Trehalose. 1-alpha-D-[(1->4)-alpha-D-Glucosyl](n-1)-alpha-D-glucopyranoside + H2O <=> alpha,alpha-Trehalose + Maltodextrin (R11256, EC 3.2.1.141). Catalysed by maltooligosyltrehalose trehalohydrolase: treZ (MSAS_03530).

Molybdenum cofactor biosynthesis, GTP => molybdenum cofactor (module M00880, partly present)
1) GTP <=> (8S)-3',8-Cyclo-7,8-dihydroguanosine 5'-triphosphate. GTP + S-Adenosyl-L-methionine + Reduced acceptor <=> (8S)-3',8-Cyclo-7,8-dihydroguanosine 5'-triphosphate + 5'-Deoxyadenosine + L-Methionine + Acceptor (R09394, EC 4.1.99.22). Catalysed by GTP 3',8-cyclase: moaA2 (MSAS_25440).
2) (8S)-3',8-Cyclo-7,8-dihydroguanosine 5'-triphosphate <=> Precursor Z. (8S)-3',8-Cyclo-7,8-dihydroguanosine 5'-triphosphate + H2O <=> Precursor Z + Diphosphate (R11372, EC 4.6.1.17). Catalysed by cyclic pyranopterin monophosphate synthase: moaC2 (MSAS_25490).
3) Precursor Z <=> Molybdopterin. Precursor Z + 2 Thiocarboxy-[sulfur-carrier protein] <=> Molybdopterin + 2 Sulfur-carrier protein (R09395, EC 2.8.1.12). Catalysed by molybdopterin synthase catalytic subunit: moaE2_1 (MSAS_25470).
4) Molybdopterin <=> Adenylated molybdopterin. Reaction R09726. No gene is listed for this step.
5) Adenylated molybdopterin <=> Molybdoenzyme molybdenum cofactor. Adenylated molybdopterin + Molybdate <=> Molybdoenzyme molybdenum cofactor + AMP + H2O (R09735, EC 2.10.1.1). Catalysed by molybdopterin molybdotransferase: moeA1 (MSAS_24110), moaE2_2 (MSAS_41600).

Adenine ribonucleotide degradation, AMP => Urate (module M00958, partly present)
1) AMP <=> IMP. Reaction R00181. No gene is listed for this step.
2) IMP <=> Inosine. Reaction R01126. No gene is listed for this step.
3) From the substrate of step 1: AMP <=> Adenosine. Reaction R00183. No gene is listed for this step.
4) Adenosine <=> Inosine. Adenosine + H2O <=> Inosine + Ammonia (R01560, EC 3.5.4.4). Catalysed by adenosine deaminase: add (MSAS_47220); purine-nucleoside/S-methyl-5'-thioadenosine phosphorylase / adenosine deaminase: MSAS_11000.
5) Inosine <=> Hypoxanthine. Inosine + Orthophosphate <=> Hypoxanthine + alpha-D-Ribose 1-phosphate (R01863, EC 2.4.2.1). Catalysed by purine-nucleoside phosphorylase: punA (MSAS_47320); purine-nucleoside/S-methyl-5'-thioadenosine phosphorylase / adenosine deaminase: MSAS_11000.
6) Hypoxanthine <=> Xanthine. Hypoxanthine + NAD+ + H2O <=> Xanthine + NADH + H+ (R01768, EC 1.17.1.4). Catalysed by xanthine dehydrogenase YagR molybdenum-binding subunit: MSAS_05380; xanthine dehydrogenase YagS FAD-binding subunit: MSAS_05390; xanthine dehydrogenase YagT iron-sulfur-binding subunit: MSAS_05400.
7) Xanthine <=> Urate. Xanthine + NAD+ + H2O <=> Urate + NADH + H+ (R02103, EC 1.17.1.4). Catalysed by xanthine dehydrogenase YagR molybdenum-binding subunit: MSAS_05380; xanthine dehydrogenase YagS FAD-binding subunit: MSAS_05390; xanthine dehydrogenase YagT iron-sulfur-binding subunit: MSAS_05400.

Phenylalanine biosynthesis, chorismate => phenylpyruvate => phenylalanine (module M00024, partly present)
1) Chorismate <=> Prephenate (R01715, EC 5.4.99.5). Catalysed by chorismate mutase: MSAS_07730, MSAS_24440.
2) Prephenate <=> Phenylpyruvate. Prephenate <=> Phenylpyruvate + H2O + CO2 (R01373, EC 4.2.1.51, 4.2.1.91). Catalysed by cyclohexadienyl dehydratase: MSAS_19920; prephenate dehydratase: pheA (MSAS_32790).
3) Phenylpyruvate <=> L-Phenylalanine. L-Phenylalanine + 2-Oxoglutarate <=> Phenylpyruvate + L-Glutamate (R00694, EC 2.6.1.9). Catalysed by histidinol-phosphate aminotransferase: hisC, MSAS_11990, pat_1, pat_2.

Tyrosine biosynthesis, chorismate => HPP => tyrosine (module M00025, partly present)
1) Chorismate <=> Prephenate. Reaction R01715 (MSAS_07730, MSAS_24440), as in step 1 of module M00024.
2) Prephenate <=> 3-(4-Hydroxyphenyl)pyruvate. Prephenate + NAD+ <=> 3-(4-Hydroxyphenyl)pyruvate + CO2 + NADH + H+ (R01728, EC 1.3.1.12). Catalysed by prephenate dehydrogenase: tyrA (MSAS_31820).
3) 3-(4-Hydroxyphenyl)pyruvate <=> L-Tyrosine. L-Tyrosine + 2-Oxoglutarate <=> 3-(4-Hydroxyphenyl)pyruvate + L-Glutamate (R00734, EC 2.6.1.9). Catalysed by histidinol-phosphate aminotransferase: hisC, MSAS_11990, pat_1, pat_2.

Methionine degradation (module M00035, partly present)
1) L-Methionine <=> S-Adenosyl-L-methionine. Orthophosphate + Diphosphate + S-Adenosyl-L-methionine <=> ATP + L-Methionine + H2O (R00177, EC 2.5.1.6). Catalysed by S-adenosylmethionine synthetase: metK (MSAS_01680).
2) S-Adenosyl-L-methionine <=> S-Adenosyl-L-homocysteine. Reaction R04858. No gene is listed for this step.
3) S-Adenosyl-L-homocysteine <=> L-Homocysteine. S-Adenosyl-L-homocysteine + H2O <=> Adenosine + L-Homocysteine (R00192, EC 3.13.2.1). Catalysed by adenosylhomocysteinase: ahcY (MSAS_48470).
4) L-Serine + L-Homocysteine <=> L-Cystathionine. L-Serine + L-Homocysteine <=> L-Cystathionine + H2O (R01290, EC 4.2.1.22). Catalysed by cystathionine beta-synthase: cbs (MSAS_22490).

C1-unit interconversion, prokaryotes (module M00140, partly present)
1) Tetrahydrofolate <=> 5,10-Methylenetetrahydrofolate. 5,10-Methylenetetrahydrofolate + Glycine + H2O <=> Tetrahydrofolate + L-Serine (R00945, EC 2.1.2.1). Catalysed by glycine hydroxymethyltransferase: glyA1 (MSAS_22350).
2) 5,10-Methylenetetrahydrofolate <=> 5,10-Methenyltetrahydrofolate. 5,10-Methylenetetrahydrofolate + NADP+ <=> 5,10-Methenyltetrahydrofolate + NADPH (R01220, EC 1.5.1.5). Catalysed by methylenetetrahydrofolate dehydrogenase (NADP+) / methenyltetrahydrofolate cyclohydrolase: folD (MSAS_46830).
3) 5,10-Methenyltetrahydrofolate <=> 10-Formyltetrahydrofolate. 5,10-Methenyltetrahydrofolate + H2O <=> 10-Formyltetrahydrofolate + H+ (R01655, EC 3.5.4.9). Catalysed by methylenetetrahydrofolate dehydrogenase (NADP+) / methenyltetrahydrofolate cyclohydrolase: folD.
4) 10-Formyltetrahydrofolate <=> Tetrahydrofolate. Reaction R00943. No gene is listed for this step.

Isoleucine biosynthesis, pyruvate => 2-oxobutanoate (module M00535, partly present)
1) Pyruvate <=> (R)-2-Methylmalate. Reaction R07399. No gene is listed for this step.
2) (R)-2-Methylmalate <=> 2-Methylmaleate. (R)-2-Methylmalate <=> 2-Methylmaleate + H2O (R03896, EC 4.2.1.35). Catalysed by 3-isopropylmalate/(R)-2-methylmalate dehydratase large subunit: leuC_1, leuC_2; 3-isopropylmalate/(R)-2-methylmalate dehydratase small subunit: leuD_1, leuD_2.
3) 2-Methylmaleate <=> D-erythro-3-Methylmalate. 2-Methylmaleate + H2O <=> D-erythro-3-Methylmalate (R03898, EC 4.2.1.35). Catalysed by 3-isopropylmalate/(R)-2-methylmalate dehydratase large subunit: leuC_1, leuC_2; 3-isopropylmalate/(R)-2-methylmalate dehydratase small subunit: leuD_1, leuD_2.
4) D-erythro-3-Methylmalate <=> 2-Oxobutanoate. 2-Oxobutanoate + CO2 + NADH + H+ <=> D-erythro-3-Methylmalate + NAD+ (R00994, EC 1.1.1.85). Catalysed by 3-isopropylmalate dehydrogenase: leuB.

Thiamine salvage pathway, HMP/HET => TMP (module M00899, partly present)
1) 5-(2-Hydroxyethyl)-4-methylthiazole <=> 4-Methyl-5-(2-phosphooxyethyl)thiazole. Reaction R04448. No gene is listed for this step.
2) New starting compound: 4-Amino-5-hydroxymethyl-2-methylpyrimidine <=> 4-Amino-2-methyl-5-(phosphooxymethyl)pyrimidine. ATP + 4-Amino-5-hydroxymethyl-2-methylpyrimidine <=> ADP + 4-Amino-2-methyl-5-(phosphooxymethyl)pyrimidine (R03471, EC 2.7.1.49). Catalysed by hydroxymethylpyrimidine/phosphomethylpyrimidine kinase: thiD.
3) 4-Amino-2-methyl-5-(phosphooxymethyl)pyrimidine <=> 4-Amino-5-hydroxymethyl-2-methylpyrimidine diphosphate. Reaction R04509 (thiD), as in step 7 of module M00895.
4) 4-Amino-5-hydroxymethyl-2-methylpyrimidine diphosphate + 4-Methyl-5-(2-phosphooxyethyl)thiazole <=> Thiamin monophosphate. 4-Amino-5-hydroxymethyl-2-methylpyrimidine diphosphate + 4-Methyl-5-(2-phosphooxyethyl)thiazole <=> Diphosphate + Thiamin monophosphate (R03223, EC 2.5.1.3). Catalysed by thiamine-phosphate pyrophosphorylase: thiE.

GABA biosynthesis, eukaryotes, putrescine => GABA (module M00135, partly present)
1) Putrescine <=> N-Acetylputrescine. Reaction R01156. No gene is listed for this step.
2) N-Acetylputrescine <=> N4-Acetylaminobutanal. N-Acetylputrescine + H2O + Oxygen <=> N4-Acetylaminobutanal + Ammonia + Hydrogen peroxide (R04025, EC 1.4.3.4). Catalysed by monoamine oxidase: MSAS_21810, aofH (MSAS_50380).
3) N4-Acetylaminobutanal <=> 4-Acetamidobutanoate. N4-Acetylaminobutanal + NAD+ + H2O <=> 4-Acetamidobutanoate + NADH + H+ (R05050, EC 1.2.1.3). Catalysed by aldehyde dehydrogenase (NAD+): MSAS_15580, MSAS_17620, MSAS_18120, aldA_1 (MSAS_20880), aldA_2 (MSAS_21520), MSAS_25960, aldA_3 (MSAS_27640), MSAS_36790, MSAS_38010, MSAS_46230, MSAS_51610, MSAS_56010.
4) 4-Acetamidobutanoate <=> 4-Aminobutanoate. Reaction R01987. No gene is listed for this step.

Glycogen degradation, glycogen => glucose-6P (module M00855, partly present)
1) Starch <=> D-Glucose 1-phosphate. Starch + Orthophosphate <=> Amylose + D-Glucose 1-phosphate (R02111, EC 2.4.1.1). Catalysed by glycogen phosphorylase: glgP (MSAS_19290), MSAS_51940; 4-alpha-glucanotransferase: malQ_1 (MSAS_06540), malQ_2 (MSAS_34940).
2) D-Glucose 1-phosphate <=> D-Glucose 6-phosphate (R08639, EC 5.4.2.2). Catalysed by phosphoglucomutase: pgmA.

Further reactions
  Obtusifoliol <=> 4alpha-Methyl-5alpha-ergosta-8,14,24(28)-trien-3beta-ol. Obtusifoliol + 3 [Reduced NADPH---hemoprotein reductase] + 3 Oxygen <=> 4alpha-Methyl-5alpha-ergosta-8,14,24(28)-trien-3beta-ol + Formate + 3 [Oxidized NADPH---hemoprotein reductase] + 4 H2O (R05731, EC 1.14.14.154). Catalysed by sterol 14alpha-demethylase: MSAS_27680, MSAS_51760.
  3-Hydroxypropionyl-CoA <=> Propenoyl-CoA. 3-Hydroxypropionyl-CoA <=> Propenoyl-CoA + H2O (R03045, EC 4.2.1.116, 4.2.1.17). Catalysed by enoyl-CoA hydratase: echA12, echA14_1, echA8, echA14_2, echA17; 3-hydroxyacyl-CoA dehydrogenase / enoyl-CoA hydratase / 3-hydroxybutyryl-CoA epimerase: fadB; 3-hydroxypropionyl-coenzyme A dehydratase: MSAS_45100.
  Propenoyl-CoA <=> Propanoyl-CoA. Propanoyl-CoA + NADP+ <=> Propenoyl-CoA + NADPH + H+ (R00919, EC 1.3.1.-). Catalysed by acrylyl-CoA reductase (NADPH): MSAS_50810.
  2-Methylfumaryl-CoA <=> 3-Methylfumaryl-CoA (R09283, EC 5.4.1.3). Catalysed by 2-methylfumaryl-CoA isomerase: MSAS_19040.
  3-Methylfumaryl-CoA <=> (3S)-Citramalyl-CoA. 3-Methylfumaryl-CoA + H2O <=> (3S)-Citramalyl-CoA (R09282, EC 4.2.1.153). Catalysed by 3-methylfumaryl-CoA hydratase: MSAS_56260.
  Lanosterol <=> 4,4-Dimethyl-5alpha-cholesta-8,14,24-trien-3beta-ol. Lanosterol + 3 [Reduced NADPH---hemoprotein reductase] + 3 Oxygen <=> 4,4-Dimethyl-5alpha-cholesta-8,14,24-trien-3beta-ol + Formate + 3 [Oxidized NADPH---hemoprotein reductase] + 4 H2O (R05640, EC 1.14.14.154). Catalysed by sterol 14alpha-demethylase: MSAS_27680, MSAS_51760.
  OPC8-CoA <=> trans-2-Enoyl-OPC8-CoA. OPC8-CoA + FAD <=> trans-2-Enoyl-OPC8-CoA + FADH2 (R07888, EC 1.3.3.6). Catalysed by acyl-CoA oxidase: MSAS_14710.
  3-Oxo-OPC8-CoA <=> OPC6-CoA. OPC6-CoA + Acetyl-CoA <=> CoA + 3-Oxo-OPC8-CoA (R07891, EC 2.3.1.16). Catalysed by acetyl-CoA acyltransferase: MSAS_13520, MSAS_21510, MSAS_26220, fadA_2, MSAS_48790, ltp1_1.
  OPC6-CoA <=> trans-2-Enoyl-OPC6-CoA. OPC6-CoA + FAD <=> trans-2-Enoyl-OPC6-CoA + FADH2 (R07892, EC 1.3.3.6). Catalysed by acyl-CoA oxidase: MSAS_14710.
  3-Oxo-OPC6-CoA <=> OPC4-CoA. OPC4-CoA + Acetyl-CoA <=> CoA + 3-Oxo-OPC6-CoA (R07895, EC 2.3.1.16). Catalysed by acetyl-CoA acyltransferase: MSAS_13520, MSAS_21510, MSAS_26220, fadA_2, MSAS_48790, ltp1_1.
  OPC4-CoA <=> trans-2-Enoyl-OPC4-CoA. OPC4-CoA + FAD <=> trans-2-Enoyl-OPC4-CoA + FADH2 (R07896, EC 1.3.3.6). Catalysed by acyl-CoA oxidase: MSAS_14710.
  3-Oxo-OPC4-CoA <=> (+)-7-Isojasmonic acid CoA. (+)-7-Isojasmonic acid CoA + Acetyl-CoA <=> CoA + 3-Oxo-OPC4-CoA (R07899, EC 2.3.1.16). Catalysed by acetyl-CoA acyltransferase: MSAS_13520, MSAS_21510, MSAS_26220, fadA_2, MSAS_48790, ltp1_1.
  (2S)-Ethylmalonyl-CoA <=> (2R)-Ethylmalonyl-CoA (R09979, EC 5.1.99.1). Catalysed by methylmalonyl-CoA/ethylmalonyl-CoA epimerase: mce.
